phylloquinol biosynthesis in an organism or community that the file does not name
Subsystem of ptrich_4.1_plastid_Thylakoid_Reconstruction_ComplexFix_070224 (samseaver/RNASeq_Enzyme_Abundance), a genome-scale metabolic model of an organism or community that the file does not name. It holds 3 reactions and 2 genes.
The model file names no subsystems; reactions are grouped by the subsystem or pathway that their identifiers have in BiGG, VMH, KEGG or MetaCyc, so a group may be only a fragment of its pathway.

- 2 H+ + 1-4-Dihydroxy-2-naphthoate + Phytyl diphosphate → 2-[(2E,7R,11R)-3,7,11,15-tetramethylhexadec-2-en-1-yl]naphthalene-1,4-diol + CO2 + PPi in the d0. RXN-7568 (EC 2.5.1.-), encoded by Potri.017G050900.
- S-Adenosyl-L-methionine + 2-[(2E,7R,11R)-3,7,11,15-tetramethylhexadec-2-en-1-yl]naphthalene-1,4-diol → Phytonadiol + S-Adenosyl-homocysteine + 3 H+ in the d0. RXN-7569 (EC 2.1.1.329), encoded by Potri.008G188600.
- 1,4-diketo-2-naphthoate + Phytyl diphosphate → CO2 + PPi + Demethylphylloquinone in the d0. rxn44318_d0 (EC 2.5.1.130), encoded by Potri.017G050900.